A KEGG organism pathway
Organism: Klebsiella pneumoniae blaNDM-1 (Prokaryotes > Bacteria > Enterobacteria > Klebsiella)
Projected from a reference pathway through KEGG orthologs, so not all of it need apply to this organism.

Reaction sequence 1 (genes listed for only part of it)
1. Palmitoyl-CoA => trans-Hexadec-2-enoyl-CoA. Palmitoyl-CoA + FAD <=> trans-Hexadec-2-enoyl-CoA + FADH2 (R01279, EC 1.3.99.-). Catalysed by acyl-CoA dehydrogenase: fadE (FH42_22025).
2. trans-Hexadec-2-enoyl-CoA <=> (S)-3-Hydroxyhexadecanoyl-CoA. (S)-3-Hydroxyhexadecanoyl-CoA <=> trans-Hexadec-2-enoyl-CoA + H2O (R04738, EC 4.2.1.17). Catalysed by enoyl-CoA hydratase: FH42_03265; 3-hydroxyacyl-CoA dehydrogenase / enoyl-CoA hydratase / 3-hydroxybutyryl-CoA epimerase: fadJ (FH42_09730); 3-hydroxyacyl-CoA dehydrogenase / enoyl-CoA hydratase / 3-hydroxybutyryl-CoA epimerase / enoyl-CoA isomerase: fadB (FH42_18065).
3. (S)-3-Hydroxyhexadecanoyl-CoA <=> 3-Oxopalmitoyl-CoA. (S)-3-Hydroxyhexadecanoyl-CoA + NAD+ <=> 3-Oxopalmitoyl-CoA + NADH + H+ (R04737, EC 1.1.1.35). Catalysed by 3-hydroxyacyl-CoA dehydrogenase / enoyl-CoA hydratase / 3-hydroxybutyryl-CoA epimerase: fadJ; 3-hydroxyacyl-CoA dehydrogenase / enoyl-CoA hydratase / 3-hydroxybutyryl-CoA epimerase / enoyl-CoA isomerase: fadB.
4. 3-Oxopalmitoyl-CoA <=> Tetradecanoyl-CoA + Acetyl-CoA. Tetradecanoyl-CoA + Acetyl-CoA <=> CoA + 3-Oxopalmitoyl-CoA (R03991, EC 2.3.1.16). Catalysed by acetyl-CoA acyltransferase: fadI (FH42_09735), fadA (FH42_18060).
5. Tetradecanoyl-CoA => trans-Tetradec-2-enoyl-CoA. Tetradecanoyl-CoA + FAD <=> trans-Tetradec-2-enoyl-CoA + FADH2 (R03990, EC 1.3.99.-). Catalysed by acyl-CoA dehydrogenase: fadE.
6. trans-Tetradec-2-enoyl-CoA <=> (S)-3-Hydroxytetradecanoyl-CoA. (S)-3-Hydroxytetradecanoyl-CoA <=> trans-Tetradec-2-enoyl-CoA + H2O (R04740, EC 4.2.1.17). Catalysed by enoyl-CoA hydratase: FH42_03265; 3-hydroxyacyl-CoA dehydrogenase / enoyl-CoA hydratase / 3-hydroxybutyryl-CoA epimerase: fadJ; 3-hydroxyacyl-CoA dehydrogenase / enoyl-CoA hydratase / 3-hydroxybutyryl-CoA epimerase / enoyl-CoA isomerase: fadB.
7. (S)-3-Hydroxytetradecanoyl-CoA <=> 3-Oxotetradecanoyl-CoA. (S)-3-Hydroxytetradecanoyl-CoA + NAD+ <=> 3-Oxotetradecanoyl-CoA + NADH (R04739, EC 1.1.1.35). Catalysed by 3-hydroxyacyl-CoA dehydrogenase / enoyl-CoA hydratase / 3-hydroxybutyryl-CoA epimerase: fadJ; 3-hydroxyacyl-CoA dehydrogenase / enoyl-CoA hydratase / 3-hydroxybutyryl-CoA epimerase / enoyl-CoA isomerase: fadB.
8. 3-Oxotetradecanoyl-CoA <=> Lauroyl-CoA + Acetyl-CoA. Lauroyl-CoA + Acetyl-CoA <=> CoA + 3-Oxotetradecanoyl-CoA (R03858, EC 2.3.1.16). Catalysed by acetyl-CoA acyltransferase: fadI, fadA.
9. Lauroyl-CoA => 2-trans-Dodecenoyl-CoA. Lauroyl-CoA + FAD <=> 2-trans-Dodecenoyl-CoA + FADH2 (R03857, EC 1.3.99.-). Catalysed by acyl-CoA dehydrogenase: fadE.
10. 2-trans-Dodecenoyl-CoA <=> (S)-3-Hydroxydodecanoyl-CoA. (S)-3-Hydroxydodecanoyl-CoA <=> 2-trans-Dodecenoyl-CoA + H2O (R04170, EC 4.2.1.17). Catalysed by enoyl-CoA hydratase: FH42_03265; 3-hydroxyacyl-CoA dehydrogenase / enoyl-CoA hydratase / 3-hydroxybutyryl-CoA epimerase: fadJ; 3-hydroxyacyl-CoA dehydrogenase / enoyl-CoA hydratase / 3-hydroxybutyryl-CoA epimerase / enoyl-CoA isomerase: fadB.
11. (S)-3-Hydroxydodecanoyl-CoA <=> 3-Oxododecanoyl-CoA. (S)-3-Hydroxydodecanoyl-CoA + NAD+ <=> 3-Oxododecanoyl-CoA + NADH + H+ (R04741, EC 1.1.1.35). Catalysed by 3-hydroxyacyl-CoA dehydrogenase / enoyl-CoA hydratase / 3-hydroxybutyryl-CoA epimerase: fadJ; 3-hydroxyacyl-CoA dehydrogenase / enoyl-CoA hydratase / 3-hydroxybutyryl-CoA epimerase / enoyl-CoA isomerase: fadB.
12. 3-Oxododecanoyl-CoA <=> Decanoyl-CoA + Acetyl-CoA. Decanoyl-CoA + Acetyl-CoA <=> CoA + 3-Oxododecanoyl-CoA (R04742, EC 2.3.1.16). Catalysed by acetyl-CoA acyltransferase: fadI, fadA.
13. Decanoyl-CoA => trans-Dec-2-enoyl-CoA. Decanoyl-CoA + FAD <=> trans-Dec-2-enoyl-CoA + FADH2 (R04754, EC 1.3.99.-). Catalysed by acyl-CoA dehydrogenase: fadE.
14. trans-Dec-2-enoyl-CoA <=> (S)-Hydroxydecanoyl-CoA. (S)-Hydroxydecanoyl-CoA <=> trans-Dec-2-enoyl-CoA + H2O (R04744, EC 4.2.1.17). Catalysed by enoyl-CoA hydratase: FH42_03265; 3-hydroxyacyl-CoA dehydrogenase / enoyl-CoA hydratase / 3-hydroxybutyryl-CoA epimerase: fadJ; 3-hydroxyacyl-CoA dehydrogenase / enoyl-CoA hydratase / 3-hydroxybutyryl-CoA epimerase / enoyl-CoA isomerase: fadB.
15. (S)-Hydroxydecanoyl-CoA <=> 3-Oxodecanoyl-CoA. Reaction R04743. No gene is listed for this step.
16. 3-Oxodecanoyl-CoA <=> Octanoyl-CoA + Acetyl-CoA. Octanoyl-CoA + Acetyl-CoA <=> CoA + 3-Oxodecanoyl-CoA (R03778, EC 2.3.1.16). Catalysed by acetyl-CoA acyltransferase: fadI, fadA.
17. Octanoyl-CoA => trans-Oct-2-enoyl-CoA. Octanoyl-CoA + FAD <=> trans-Oct-2-enoyl-CoA + FADH2 (R03777, EC 1.3.99.-). Catalysed by acyl-CoA dehydrogenase: fadE.
18. trans-Oct-2-enoyl-CoA <=> (S)-3-Hydroxyoctanoyl-CoA. (S)-3-Hydroxyoctanoyl-CoA <=> trans-Oct-2-enoyl-CoA + H2O (R04746, EC 4.2.1.17). Catalysed by enoyl-CoA hydratase: FH42_03265; 3-hydroxyacyl-CoA dehydrogenase / enoyl-CoA hydratase / 3-hydroxybutyryl-CoA epimerase: fadJ; 3-hydroxyacyl-CoA dehydrogenase / enoyl-CoA hydratase / 3-hydroxybutyryl-CoA epimerase / enoyl-CoA isomerase: fadB.
19. (S)-3-Hydroxyoctanoyl-CoA <=> 3-Oxooctanoyl-CoA. (S)-3-Hydroxyoctanoyl-CoA + NAD+ <=> 3-Oxooctanoyl-CoA + NADH + H+ (R04745, EC 1.1.1.35). Catalysed by 3-hydroxyacyl-CoA dehydrogenase / enoyl-CoA hydratase / 3-hydroxybutyryl-CoA epimerase: fadJ; 3-hydroxyacyl-CoA dehydrogenase / enoyl-CoA hydratase / 3-hydroxybutyryl-CoA epimerase / enoyl-CoA isomerase: fadB.
20. 3-Oxooctanoyl-CoA <=> Hexanoyl-CoA + Acetyl-CoA. Hexanoyl-CoA + Acetyl-CoA <=> CoA + 3-Oxooctanoyl-CoA (R04747, EC 2.3.1.16). Catalysed by acetyl-CoA acyltransferase: fadI, fadA.
21. Hexanoyl-CoA => trans-Hex-2-enoyl-CoA. Hexanoyl-CoA + FAD <=> trans-Hex-2-enoyl-CoA + FADH2 (R04751, EC 1.3.99.-). Catalysed by acyl-CoA dehydrogenase: fadE.
22. trans-Hex-2-enoyl-CoA <=> (S)-Hydroxyhexanoyl-CoA. (S)-Hydroxyhexanoyl-CoA <=> trans-Hex-2-enoyl-CoA + H2O (R04749, EC 4.2.1.17). Catalysed by enoyl-CoA hydratase: FH42_03265; 3-hydroxyacyl-CoA dehydrogenase / enoyl-CoA hydratase / 3-hydroxybutyryl-CoA epimerase: fadJ; 3-hydroxyacyl-CoA dehydrogenase / enoyl-CoA hydratase / 3-hydroxybutyryl-CoA epimerase / enoyl-CoA isomerase: fadB.
23. (S)-Hydroxyhexanoyl-CoA <=> 3-Oxohexanoyl-CoA. (S)-Hydroxyhexanoyl-CoA + NAD+ <=> 3-Oxohexanoyl-CoA + NADH + H+ (R04748, EC 1.1.1.35). Catalysed by 3-hydroxyacyl-CoA dehydrogenase / enoyl-CoA hydratase / 3-hydroxybutyryl-CoA epimerase: fadJ; 3-hydroxyacyl-CoA dehydrogenase / enoyl-CoA hydratase / 3-hydroxybutyryl-CoA epimerase / enoyl-CoA isomerase: fadB.
24. 3-Oxohexanoyl-CoA <=> Butanoyl-CoA + Acetyl-CoA. Acetyl-CoA + Butanoyl-CoA <=> CoA + 3-Oxohexanoyl-CoA (R01177, EC 2.3.1.16, 2.3.1.9). Catalysed by acetyl-CoA C-acetyltransferase: FH42_04485, FH42_12310; acetyl-CoA acyltransferase: fadI, fadA.
25. Butanoyl-CoA => Crotonoyl-CoA. Butanoyl-CoA + FAD <=> FADH2 + Crotonoyl-CoA (R01175, EC 1.3.99.-). Catalysed by acyl-CoA dehydrogenase: fadE.
26. Crotonoyl-CoA <=> (S)-3-Hydroxybutanoyl-CoA. (S)-3-Hydroxybutanoyl-CoA <=> Crotonoyl-CoA + H2O (R03026, EC 4.2.1.17). Catalysed by enoyl-CoA hydratase: FH42_03265; 3-hydroxyacyl-CoA dehydrogenase / enoyl-CoA hydratase / 3-hydroxybutyryl-CoA epimerase: fadJ; 3-hydroxyacyl-CoA dehydrogenase / enoyl-CoA hydratase / 3-hydroxybutyryl-CoA epimerase / enoyl-CoA isomerase: fadB.
27. (S)-3-Hydroxybutanoyl-CoA <=> Acetoacetyl-CoA. (S)-3-Hydroxybutanoyl-CoA + NAD+ <=> Acetoacetyl-CoA + NADH + H+ (R01975, EC 1.1.1.35). Catalysed by 3-hydroxyacyl-CoA dehydrogenase / enoyl-CoA hydratase / 3-hydroxybutyryl-CoA epimerase: fadJ; 3-hydroxyacyl-CoA dehydrogenase / enoyl-CoA hydratase / 3-hydroxybutyryl-CoA epimerase / enoyl-CoA isomerase: fadB.
28. Acetoacetyl-CoA <=> Acetyl-CoA. 2 Acetyl-CoA <=> CoA + Acetoacetyl-CoA (R00238, EC 2.3.1.16, 2.3.1.9). Catalysed by acetyl-CoA C-acetyltransferase: FH42_04485, FH42_12310; acetyl-CoA acyltransferase: fadI, fadA.

Further reactions
Hexadecanoic acid <=> Palmitoyl-CoA. ATP + Hexadecanoic acid + CoA <=> AMP + Palmitoyl-CoA + Diphosphate (R01280, EC 6.2.1.3). Catalysed by long-chain-fatty-acid---CoA ligase: FH42_07695.
(S)-3-Hydroxybutanoyl-CoA <=> (R)-3-Hydroxybutanoyl-CoA (R03276, EC 5.1.2.3). Catalysed by 3-hydroxyacyl-CoA dehydrogenase / enoyl-CoA hydratase / 3-hydroxybutyryl-CoA epimerase: fadJ; 3-hydroxyacyl-CoA dehydrogenase / enoyl-CoA hydratase / 3-hydroxybutyryl-CoA epimerase / enoyl-CoA isomerase: fadB.
Acyl-carrier protein + Long-chain fatty acid <=> Long-chain acyl-[acyl-carrier protein]. ATP + Long-chain fatty acid + Acyl-carrier protein <=> AMP + Diphosphate + Long-chain acyl-[acyl-carrier protein] (R01406, EC 6.2.1.20). Catalysed by acyl-[acyl-carrier-protein]-phospholipid O-acyltransferase / long-chain-fatty-acid--[acyl-carrier-protein] ligase: FH42_12185.
cis,cis-3,6-Dodecadienoyl-CoA <=> trans,cis-Lauro-2,6-dienoyl-CoA (R04756, EC 5.3.3.8). Catalysed by 3-hydroxyacyl-CoA dehydrogenase / enoyl-CoA hydratase / 3-hydroxybutyryl-CoA epimerase / enoyl-CoA isomerase: fadB.
Primary alcohol <=> Aldehyde. Primary alcohol + NAD+ <=> Aldehyde + NADH + H+ (R00623, EC 1.1.1.1). Catalysed by alcohol dehydrogenase: FH42_17385; S-(hydroxymethyl)glutathione dehydrogenase / alcohol dehydrogenase: FH42_05860, FH42_26430; acetaldehyde dehydrogenase / alcohol dehydrogenase: FH42_07115; alcohol dehydrogenase, propanol-preferring: adhP (FH42_05340).
Oxidized rubredoxin => Reduced rubredoxin. 2 Reduced rubredoxin + NAD+ + H+ <=> 2 Oxidized rubredoxin + NADH (R02000, EC 1.18.1.3). Catalysed by 3-phenylpropionate/trans-cinnamate dioxygenase ferredoxin reductase component: FH42_12805.

Compounds on the reference map, across all species
CoA; Acetyl-CoA; Aldehyde; Butanoyl-CoA; Palmitoyl-CoA; Fatty acid; Primary alcohol; Acyl-carrier protein; Hexadecanoic acid; Acetoacetyl-CoA; Reduced rubredoxin; Oxidized rubredoxin; Glutarate; Hexadecanal; Glutaryl-CoA; Long-chain fatty acid; 1-Hexadecanol; Crotonoyl-CoA; (S)-3-Hydroxybutanoyl-CoA; Alkane; Lauroyl-CoA; Octanoyl-CoA; Tetradecanoyl-CoA; L-Palmitoylcarnitine; 2-trans-Dodecenoyl-CoA; omega-Hydroxy fatty acid; (R)-3-Hydroxybutanoyl-CoA; alpha-Hydroxy fatty acid; (S)-3-Hydroxyhexadecanoyl-CoA; 3-Oxopalmitoyl-CoA; (S)-3-Hydroxytetradecanoyl-CoA; 3-Oxotetradecanoyl-CoA; (S)-3-Hydroxydodecanoyl-CoA; 3-Oxododecanoyl-CoA; (S)-Hydroxydecanoyl-CoA; 3-Oxodecanoyl-CoA; (S)-3-Hydroxyoctanoyl-CoA; 3-Oxooctanoyl-CoA; (S)-Hydroxyhexanoyl-CoA; 3-Oxohexanoyl-CoA; Hexanoyl-CoA; trans-Hex-2-enoyl-CoA; trans-Hexadec-2-enoyl-CoA; trans-Tetradec-2-enoyl-CoA; Decanoyl-CoA; trans-Dec-2-enoyl-CoA; trans-Oct-2-enoyl-CoA; trans,cis-Lauro-2,6-dienoyl-CoA; cis,cis-3,6-Dodecadienoyl-CoA; Long-chain acyl-[acyl-carrier protein]

The pathway described above: Fatty acid degradation - Klebsiella pneumoniae blaNDM-1
KEGG pathway kpb00071
Class: Metabolism > Lipid metabolism

Modules complete in this genome
beta-Oxidation, acyl-CoA synthesis (M00086)
beta-Oxidation (M00087)

Related pathways
Citrate cycle (TCA cycle); Fatty acid biosynthesis; Glycerolipid metabolism; Glyoxylate and dicarboxylate metabolism; Butanoate metabolism
